AGORA2 Streptococcus mutans 15JP3, a genome-scale metabolic model of Streptococcus mutans 15JP3: subsystems with one or two reactions

Benzoate degradation
1. 4-oxalocrotonate tautomerase (2HMCOXT), EC 5.3.2.6
   2-Hydroxymuconate <=> 4-Oxalocrotonate  (cytosol)
   Genes: SMU20_RS04430
2. 4-carboxymuconolactone decarboxylase (CMLDC), EC 4.1.1.44
   2-Carboxy-2,5-dihydro-5-oxofuran-2-acetate + H+ => 5-Oxo-4,5-dihydrofuran-2-acetate + CO2  (cytosol)
   Genes: SMU20_RS02580 or trpC [WP_002267346.1]

Zeatin biosynthesis
1. 2-Isopentenyl-diphosphate:ATP delta2-isopentenyltransferase (2IPDPIPT)
   ATP + Dimethylallyl diphosphate + H+ <=> Isopentenyladenosine-5-triphosphate + Diphosphate  (cytosol)
   Genes: SMU20_RS06700 or WP_002271092.1
2. 2-Isopentenyl-diphosphate:ADP delta2-isopentenyltransferase (IPDPIPT)
   ADP + Dimethylallyl diphosphate + H+ <=> Isopnetenyladenosine-5-diphosphate + Diphosphate  (cytosol)
   Genes: WP_002271092.1 or SMU20_RS06700

Carbon fixation pathways in prokaryotes
1. 3-Hydroxypropionyl-CoA hydro-lyase (3HPCOAHL)
   3-hydroxypropanoyl-CoA(4-) <=> H2O + acryloyl-CoA(4-)  (cytosol)
   Genes: WP_002266868.1

Steroid metabolism
1. Acetyl-CoA:cortisol O-acetyltransferase (ACCOACORAT)
   Acetyl-CoA + cortisol <=> CoA + Hydrocortisone acetate  (cytosol)
   Genes: cysE [WP_002263005.1]

Atrazine degradation
1. biuret amidohydrolase (BUAMDH)
   Biuret + H2O <=> Allophanate + Ammonium  (cytosol)
   Genes: SMU20_RS04835 or WP_002271180.1
2. Biuret amidohydrolase (BURTADH)
   Biuret + H2O + H+ <=> CO2 + Ammonium + Urea  (cytosol)
   Genes: SMU20_RS04835 or WP_002271180.1

Aminobenzoate degradation
1. Acylamide aminohydrolase (BZAMAH), EC 3.5.1.4
   Benzamide + H2O => benzoate + Ammonium  (cytosol)
   Genes: SMU20_RS03810

C5-branched dibasic acid metabolism
1. (3S)-citryl-CoA oxaloacetate-lyase (acetyl-CoA-forming) (CCOAOAAL)
   (3S)-Citryl-CoA <=> Acetyl-CoA + H+ + Oxaloacetate  (cytosol)
   Genes: WP_002266860.1
2. methyloxaloacetate carboxy-lyase (2-oxobutanoate-forming) (MOACL)
   2-Oxobutanoate + CO2 <=> H+ + Methyloxaloacetate  (cytosol)
   Genes: WP_002271087.1 or SMU20_RS06840

Toluene degradation
1. 4-Carboxymethyl-4-methylbut-2-en-1,4-olide methylmutase (CMMBMM)
   4-Methylmuconolactone <=> 3-Methylmuconolactone  (cytosol)
   Genes: WP_002263390.1

Methane metabolism
1. formaldehyde dehydrogenase (FALDH2), EC 1.1.1, 1.1.1.284
   hydroxymethylglutathione + NAD+ <=> S-formylglutathionate(1-) + H+ + NADH  (cytosol)
   Genes: SMU20_RS04735
2. S-(hydroxymethyl)glutathione:NADP+ oxidoreductase (SHMGTyOX), EC 1.1.1.284
   S-(hydroxymethyl)glutathione(1-) + NADP+ <=> S-formylglutathionate(1-) + H+ + NADPH  (cytosol)
   Genes: SMU20_RS04735

Bile acid metabolism
1. Glycodeoxycholate hydrolysis by bile salt hydrolase (EC 3.5.1.24) (GDCABSHe)
   Glycodeoxycholic Acid + H2O => deoxycholic acid + Glycine + H+  (extracellular space)
   Genes: WP_002269227.1 or SMU20_RS02590
2. Taurodeoxycholate hydrolysis by bile salt hydrolase (EC 3.5.1.24) (TDCABSHe)
   H2O + Taurodeoxycholic acid => deoxycholic acid + Taurine  (extracellular space)
   Genes: SMU20_RS02590 or WP_002269227.1

tRNA Charging
1. glutamyl-tRNA reductase (GLUTRR), EC 1.2.1.70
   L-Glutamyl-tRNA(Glu) + H+ + NADPH => L-Glutamate 1-semialdehyde + NADP+ + tRNA (Glu)  (cytosol)
2. Glutamyl-tRNA synthetase (GLUTRS), EC 6.1.1.17
   ATP + L-glutamate + tRNA (Glu) => AMP + L-Glutamyl-tRNA(Glu) + Diphosphate  (cytosol)
   Genes: SMU20_RS03960

Geraniol degradation
1. geranial:NAD+ oxidoreductase (GRNLOR)
   H2O + NAD+ + trans-Citral <=> Geranic acid + 2 H+ + NADH  (cytosol)
   Genes: I6L88_RS04405 [WP_002263802.1] or SMU20_RS06615

Biosynthesis of siderophore group nonribosomal peptides
1. isochorismatase (ICHORT), EC 3.3.2.1
   H2O + Isochorismate => 2,3-Dihydro-2,3-dihydroxybenzoate + Pyruvate  (cytosol)
   Genes: I6L88_RS00675 [WP_002263473.1]

Histone phosphorylation
1. [Protein]-L-serine epimerase (LSERE)
   Protein serine <=> [Protein]-D-serine  (cytosol)
   Genes: SMU20_RS07545 or racE [WP_002264058.1]
2. ATP:protein-L-histidine N(pi)-phosphotransferase (PHPT)
   ATP + Protein histidine => ADP + H+ + Protein N-pros-phosphohistidine  (cytosol)
   Genes: I6L88_RS00060 [WP_002263443.1] or WP_002263147.1 or SMU20_RS07015 or SMU20_RS00775

Limonene and pinene degradation
1. cis-2-Methyl-5-isopropylhexa-2,5-dienal dehydrogenase (MIPHDDH)
   cis-2-Methyl-5-isopropylhexa-2,5-dienal + H2O + NAD+ <=> cis-2-Methyl-5-isopropylhexa-2,5-dienoic acid + 2 H+ + NADH  (cytosol)
   Genes: I6L88_RS04405 [WP_002263802.1] or SMU20_RS06615
2. trans-2-Methyl-5-isopropylhexa-2,5-dienal dehydrogenase (TMIPHDH)
   H2O + NAD+ + trans-2-Methyl-5-isopropylhexa-2,5-dienal <=> 2 H+ + NADH + trans-2-Methyl-5-isopropylhexa-2,5-dienoic acid  (cytosol)
   Genes: I6L88_RS04405 [WP_002263802.1] or SMU20_RS06615

Primary amine metabolism
1. N-Methyl-2-oxoglutaramate methylamidohydrolase (MOGMAH)
   H2O + N-Methyl-2-oxoglutaramate <=> 2-Oxoglutarate + methylammonium  (cytosol)
   Genes: SMU20_RS0109460 or WP_002271374.1

Cyanoamino acid metabolism
1. (Z)-phenylacetaldehyde-oxime hydro-lyase (PACALDOHL)
   (Z)-Phenylacetaldehyde oxime <=> Benzyl cyanide + H2O  (cytosol)
   Genes: SMU20_RS04225 or WP_002263464.1

Oxidative phosphorylation
1. Inorganic Diphosphatase (PPA), EC 3.6.1.1
   H2O + Diphosphate => H+ + 2 phosphate  (cytosol)
   Genes: I6L88_RS01335 [WP_002262586.1] or SMU20_RS07690

Lipoate metabolism
1. RE1944 (RE1944C), EC 2.3.1.65
   ATP + Lipoate <=> lipoyl-AMP(1-) + Diphosphate  (cytosol)
   Genes: SMU20_RS04780

Carbon fixation in photosynthetic organisms
1. Sedoheptulose 1,7-bisphosphate 1-phosphohydrolase (S17BPH)
   H2O + Sedoheptulose 1,7-bisphosphate => phosphate + Sedoheptulose 7-phosphate  (cytosol)
   Genes: SMU20_RS09305

Selenoamino acid metabolism
1. Se-Adenosylselenohomocysteine Hydrolase (SEAHCYSHYD), EC 3.3.1.1
   H2O + Se-Adenosylselenohomocysteine => Adenosine + Selenohomocysteine  (cytosol)
   Genes: I6L88_RS00675 [WP_002263473.1]

ROS detoxification
1. Superoxide Dismutase (SPODM), EC 1.15.1.1
   2 H+ + 2 superoxide => Hydrogen peroxide + O2  (cytosol)
   Genes: SMU20_RS08120
2. hydrogen peroxide reductase (thioredoxin) (THIORDXi), EC 1.11.1.7
   Hydrogen peroxide + Reduced thioredoxin => 2 H2O + Oxidized thioredoxin  (cytosol)
   Genes: SMU20_RS01095 or WP_002265513.1

Taurine and hypotaurine metabolism
1. Hypotaurine:NAD+ Oxidoreductase (r0381)
   H2O + Hypotaurine + NAD+ <=> H+ + NADH + Taurine  (cytosol)
   Genes: WP_002267243.1
2. L-arginine:taurine amidinotransferase (TAUAT)
   L-arginine + Taurine <=> Ornithine + Taurocyamine  (cytosol)
   Genes: SMU20_RS02180

Others
1. triphosphoribosyl-dephospho-CoA synthase (TPRDPCOAS)
   ATP + Dephospho-CoA + H+ <=> Adenine + 2-(5-triphosphoribosyl)-3-dephospho-CoA  (cytosol)
   Genes: SMU20_RS05380 or WP_002266834.1 or SMU20_RS07750

CoA catabolism
1. ATP:Pantothenate 4-Phosphotransferase (r0679), EC 2.7.1.33
   N-[(R)-pantothenoyl]-L-cysteinate + ATP <=> N-((R)-4-Phosphopantothenoyl)-L-cysteine + ADP + H+  (cytosol)
   Genes: SMU20_RS06210

Bile acid synthesis
1. Alcohol Dehydrogenase Bile Acid Biosynthesis (r0739)
   NAD+ + 5beta-cholestane-3alpha,7alpha,26-triol <=> H+ + NADH + 3alpha,7alpha-dihydroxy-5beta-cholestan-26-al  (cytosol)
   Genes: SMU20_RS04850 or SMU20_RS01090